GCA_010669225.1 (dienerlab/2026_strain_course): L-arginine biosynthesis III (via N-acetyl-L-citrulline)
Organism: an organism or community that the file does not name
8 reactions and 9 genes.

1. hydrogen-carbonate:L-glutamine amido-ligase (ADP-forming, carbamate-phosphorylating), EC 6.3.5.5
   H2O + 2 ATP + L-Glutamine + H2CO3 → Phosphate + 2 H+ + 2 ADP + Carbamoylphosphate + L-Glutamate  (cytosol)
   Genes: CP048627_1_1913 and CP048627_1_1914
   KEGG R00575; MetaNetX MNXR96485

2. Acetyl-CoA:L-glutamate N-acetyltransferase, EC 2.3.1.1
   Acetyl-CoA + L-Glutamate → H+ + CoA + N-Acetyl-L-glutamate  (cytosol)
   Genes: CP048627_1_340 or CP048627_1_345
   KEGG R00259; MetaNetX MNXR95259

3. ATP:N-acetyl-L-glutamate 5-phosphotransferase, EC 2.7.2.8
   ATP + N-Acetyl-L-glutamate ⇌ ADP + n-acetylglutamyl-phosphate  (cytosol)
   Genes: CP048627_1_344
   KEGG R02649; MetaNetX MNXR95256

4. N-acetyl-L-glutamate-5-semialdehyde:NADP+ 5-oxidoreductase (phosphrylating), EC 1.2.1.38
   Phosphate + NADP + 2-Acetamido-5-oxopentanoate ⇌ H+ + NADPH + n-acetylglutamyl-phosphate  (cytosol)
   Genes: CP048627_1_346
   KEGG R03443; MetaNetX MNXR95530

5. N2-Acetyl-L-ornithine:2-oxoglutarate aminotransferase, EC 2.6.1.11
   2-Oxoglutarate + N-Acetylornithine ⇌ L-Glutamate + 2-Acetamido-5-oxopentanoate  (cytosol)
   Genes: CP048627_1_1276 or CP048627_1_343
   KEGG R02283; MetaNetX MNXR95388

6. L-Citrulline:L-aspartate ligase (AMP-forming), EC 6.3.4.5
   ATP + L-Aspartate + Citrulline → PPi + 2 H+ + AMP + L-Argininosuccinate  (cytosol)
   Genes: CP048627_1_341
   MetaNetX MNXR95949

7. 2-(Nomega-L-arginino)succinate arginine-lyase (fumarate-forming), EC 4.3.2.1
   L-Argininosuccinate ⇌ Fumarate + L-Arginine  (cytosol)
   Genes: CP048627_1_340
   MetaNetX MNXR95948

8. rxn07456, EC 6.3.5.5
   NH3 + 2 ATP + H2CO3 → Phosphate + 2 H+ + 2 ADP + Carbamoylphosphate  (cytosol)
   Genes: CP048627_1_1913 and CP048627_1_1914
   KEGG R07641; MetaNetX MNXR96486